# Degradation of aromatic compounds - Hydrogenophaga sp. SNF1
KEGG pathway hydr01220
Organism: Hydrogenophaga sp. SNF1 (Prokaryotes > Bacteria > Betaproteobacteria > Hydrogenophaga)
Projected from a reference pathway through KEGG orthologs, so not all of it need apply to this organism.
Class: Pathway map

Homoprotocatechuate degradation, homoprotocatechuate => 2-oxohept-3-enedioate (module M00533, complete in this genome)
1) 3,4-Dihydroxyphenylacetate => 2-Hydroxy-5-carboxymethylmuconate semialdehyde. 3,4-Dihydroxyphenylacetate + Oxygen <=> 2-Hydroxy-5-carboxymethylmuconate semialdehyde (R03303, EC 1.13.11.15). Catalysed by 3,4-dihydroxyphenylacetate 2,3-dioxygenase: hpaD (SOM08_01470).
2) 2-Hydroxy-5-carboxymethylmuconate semialdehyde => 5-Carboxymethyl-2-hydroxymuconate. 2-Hydroxy-5-carboxymethylmuconate semialdehyde + NAD+ + H2O <=> 5-Carboxymethyl-2-hydroxymuconate + NADH + H+ (R04418, EC 1.1.1.312, 1.2.1.60). Catalysed by 5-carboxymethyl-2-hydroxymuconic-semialdehyde dehydrogenase: hpaE (SOM08_01465); 2-hydroxy-4-carboxymuconate semialdehyde hemiacetal dehydrogenase: SOM08_11690.
3) 5-Carboxymethyl-2-hydroxymuconate <=> 5-Carboxy-2-oxohept-3-enedioate (R04379, EC 5.3.3.10). Catalysed by 5-carboxymethyl-2-hydroxymuconate isomerase: SOM08_01475.
4) 5-Carboxy-2-oxohept-3-enedioate => 2-Hydroxyhepta-2,4-dienedioate. 5-Carboxy-2-oxohept-3-enedioate <=> 2-Hydroxyhepta-2,4-dienedioate + CO2 (R04380, EC 4.1.1.68). Catalysed by 5-oxopent-3-ene-1,2,5-tricarboxylate decarboxylase / 2-hydroxyhepta-2,4-diene-1,7-dioate isomerase: SOM08_01455, SOM08_01460.
5) 2-Hydroxyhepta-2,4-dienedioate => 2-Oxohept-3-enedioate. 2-Oxohept-3-enedioate <=> 2-Hydroxyhepta-2,4-dienedioate (R04134, EC 5.3.3.-). Catalysed by 5-oxopent-3-ene-1,2,5-tricarboxylate decarboxylase / 2-hydroxyhepta-2,4-diene-1,7-dioate isomerase: SOM08_01455, SOM08_01460.

Terephthalate degradation, terephthalate => 3,4-dihydroxybenzoate (module M00624, complete in this genome)
1) Terephthalate => (3S,4R)-3,4-Dihydroxycyclohexa-1,5-diene-1,4-dicarboxylate. Terephthalate + Oxygen + NADH + H+ <=> (3S,4R)-3,4-Dihydroxycyclohexa-1,5-diene-1,4-dicarboxylate + NAD+ (R05148, EC 1.14.12.15). Catalysed by terephthalate 1,2-dioxygenase oxygenase component alpha subunit: SOM08_05250, SOM08_12235; terephthalate 1,2-dioxygenase oxygenase component beta subunit: SOM08_05245, SOM08_12240; terephthalate 1,2-dioxygenase reductase component: SOM08_12250.
2) (3S,4R)-3,4-Dihydroxycyclohexa-1,5-diene-1,4-dicarboxylate => 3,4-Dihydroxybenzoate. (3S,4R)-3,4-Dihydroxycyclohexa-1,5-diene-1,4-dicarboxylate + NAD+ <=> 3,4-Dihydroxybenzoate + CO2 + NADH + H+ (R01633, EC 1.3.1.53). Catalysed by 1,2-dihydroxy-3,5-cyclohexadiene-1,4-dicarboxylate dehydrogenase: SOM08_12245.

Further reactions
  2-Hydroxy-2,4-pentadienoate => 4-Hydroxy-2-oxopentanoate. 2-Hydroxy-2,4-pentadienoate + H2O <=> 4-Hydroxy-2-oxopentanoate (R02601, EC 4.2.1.80). Catalysed by 2-keto-4-pentenoate hydratase: SOM08_05450.
  trans-Cinnamate => cis-3-(3-Carboxyethenyl)-3,5-cyclohexadiene-1,2-diol. trans-Cinnamate + Oxygen + NADH + H+ <=> cis-3-(3-Carboxyethenyl)-3,5-cyclohexadiene-1,2-diol + NAD+ (R06783, EC 1.14.12.19). Catalysed by 3-phenylpropionate/trans-cinnamate dioxygenase ferredoxin reductase component: SOM08_20580, SOM08_21065.
  trans-3-Hydroxycinnamate => trans-2,3-Dihydroxycinnamate. trans-3-Hydroxycinnamate + Oxygen + NADH + H+ <=> trans-2,3-Dihydroxycinnamate + H2O + NAD+ (R06787, EC 1.14.13.127). Catalysed by 3-(3-hydroxy-phenyl)propionate hydroxylase: SOM08_13615, SOM08_16845.
  p-Tolualdehyde => Toluate. p-Tolualdehyde + NADP+ + H2O <=> Toluate + NADPH + H+ (R05289, EC 1.2.1.28). Catalysed by benzaldehyde dehydrogenase (NAD): SOM08_21600.
  2-Methylbenzaldehyde => o-Toluate. 2-Methylbenzaldehyde + NADP+ + H2O <=> o-Toluate + NADPH + H+ (R05663, EC 1.2.1.28). Catalysed by benzaldehyde dehydrogenase (NAD): SOM08_21600.
  3-Methylbenzaldehyde => m-Methylbenzoate. 3-Methylbenzaldehyde + NADP+ + H2O <=> m-Methylbenzoate + NADPH + H+ (R05664, EC 1.2.1.28). Catalysed by benzaldehyde dehydrogenase (NAD): SOM08_21600.
  Naphthalene => cis-1,2-Dihydronaphthalene-1,2-diol. Naphthalene + Oxygen + NADH + H+ <=> cis-1,2-Dihydronaphthalene-1,2-diol + NAD+ (R02968, EC 1.14.12.12). Catalysed by naphthalene 1,2-dioxygenase ferredoxin component: SOM08_19175.
  2-Oxo-2,3-dihydrofuran-5-acetate => 3-Oxoadipate. 2-Oxo-2,3-dihydrofuran-5-acetate + H2O <=> 3-Oxoadipate (R02991, EC 3.1.1.24). Catalysed by 3-oxoadipate enol-lactonase: SOM08_08970.
  Benzaldehyde => Benzoate. Benzaldehyde + NAD+ + H2O <=> Benzoate + NADH + H+ (R01419, EC 1.2.1.28). Catalysed by benzaldehyde dehydrogenase (NAD): SOM08_21600.
  2-Hydroxycyclohexane-1-carbonyl-CoA => 2-Oxocyclohexane-1-carbonyl-CoA. 2-Hydroxycyclohexane-1-carbonyl-CoA + NAD+ <=> 2-Oxocyclohexane-1-carbonyl-CoA + NADH + H+ (R05582, EC 1.1.1.-). Catalysed by 2-hydroxycyclohexanecarboxyl-CoA dehydrogenase: SOM08_20675.
  3,4-Dihydroxybenzoate => 3-Carboxy-cis,cis-muconate. 3,4-Dihydroxybenzoate + Oxygen <=> 3-Carboxy-cis,cis-muconate (R01631, EC 1.13.11.3). Catalysed by protocatechuate 3,4-dioxygenase, beta subunit: SOM08_19770.
  2-Carboxy-2,5-dihydro-5-oxofuran-2-acetate => 2-Oxo-2,3-dihydrofuran-5-acetate. 2-Carboxy-2,5-dihydro-5-oxofuran-2-acetate <=> 2-Oxo-2,3-dihydrofuran-5-acetate + CO2 (R03470, EC 4.1.1.44). Catalysed by 4-carboxymuconolactone decarboxylase: SOM08_08490.
  4-Hydroxybenzoate => 3,4-Dihydroxybenzoate. 4-Hydroxybenzoate + Oxygen + NADPH + H+ <=> 3,4-Dihydroxybenzoate + NADP+ + H2O (R01298, EC 1.14.13.2). Catalysed by p-hydroxybenzoate 3-monooxygenase: pobA (SOM08_13650), pobA (SOM08_20770).
  3-Hydroxybenzaldehyde => 3-Hydroxybenzoate. 3-Hydroxybenzaldehyde + NAD+ + H2O <=> 3-Hydroxybenzoate + NADH + H+ (R07667, EC 1.2.1.28). Catalysed by benzaldehyde dehydrogenase (NAD): SOM08_21600.
  2-Hydroxy-5-carboxymethylmuconate semialdehyde => 5-Carboxymethyl-2-hydroxymuconate. 2-Hydroxy-5-carboxymethylmuconate semialdehyde + NADP+ + H2O <=> 5-Carboxymethyl-2-hydroxymuconate + NADPH + H+ (R04419, EC 1.1.1.312). Catalysed by 2-hydroxy-4-carboxymuconate semialdehyde hemiacetal dehydrogenase: SOM08_11690.
  epsilon-Caprolactone => 6-Hydroxyhexanoic acid. epsilon-Caprolactone + H2O <=> 6-Hydroxyhexanoic acid (R03751, EC 3.1.1.17). Catalysed by gluconolactonase: SOM08_05150.
  Toluene-4-sulfonate => 4-Sulfobenzyl alcohol. Toluene-4-sulfonate + Oxygen + NADH + H+ <=> 4-Sulfobenzyl alcohol + NAD+ + H2O (R05281, EC 1.14.13.-). Catalysed by p-toluenesulfonate methyl-monooxygenase oxygenase component TsaM: SOM08_19925.
  2,4-Dichlorophenoxyacetate => 2,4-Dichlorophenol. 2,4-Dichlorophenoxyacetate + 2-Oxoglutarate + Oxygen <=> 2,4-Dichlorophenol + Glyoxylate + Succinate + CO2 (R05419, EC 1.14.11.-). Catalysed by 2,4-dichlorophenoxyacetate dioxygenase: SOM08_11785.
  2-Chloromaleylacetate => 2-Maleylacetate. 2-Chloromaleylacetate + NADH <=> 2-Maleylacetate + NAD+ + Cl- (R05355, EC 1.3.1.32). Catalysed by maleylacetate reductase: SOM08_10395.
  4-Chlorophenoxyacetate => 4-Chlorophenol. 4-Chlorophenoxyacetate + 2-Oxoglutarate + Oxygen <=> 4-Chlorophenol + Glyoxylate + Succinate + CO2 (R05493, EC 1.14.11.-). Catalysed by 2,4-dichlorophenoxyacetate dioxygenase: SOM08_11785.
  3-(3-Hydroxyphenyl)propanoic acid => 3-(2,3-Dihydroxyphenyl)propanoate. 3-(3-Hydroxyphenyl)propanoic acid + Oxygen + NADH + H+ <=> 3-(2,3-Dihydroxyphenyl)propanoate + H2O + NAD+ (R06786, EC 1.14.13.127). Catalysed by 3-(3-hydroxy-phenyl)propionate hydroxylase: SOM08_13615, SOM08_16845.
  Phenylpropanoate => cis-3-(Carboxy-ethyl)-3,5-cyclo-hexadiene-1,2-diol. Phenylpropanoate + Oxygen + NADH + H+ <=> cis-3-(Carboxy-ethyl)-3,5-cyclo-hexadiene-1,2-diol + NAD+ (R06782, EC 1.14.12.19). Catalysed by 3-phenylpropionate/trans-cinnamate dioxygenase ferredoxin reductase component: SOM08_20580, SOM08_21065.
  1-Methylnaphthalene => cis-1,2-Dihydroxy-1,2-dihydro-8-methylnaphthalene. 1-Methylnaphthalene + Oxygen + NADH + H+ <=> cis-1,2-Dihydroxy-1,2-dihydro-8-methylnaphthalene + NAD+ (R06909, EC 1.14.12.12). Catalysed by naphthalene 1,2-dioxygenase ferredoxin component: SOM08_19175.
  1-Hydroxymethylnaphthalene => 1-Naphthaldehyde. 1-Hydroxymethylnaphthalene + NAD+ <=> 1-Naphthaldehyde + NADH + H+ (R06917, EC 1.1.1.1). Catalysed by S-(hydroxymethyl)glutathione dehydrogenase / alcohol dehydrogenase: SOM08_16265; alcohol dehydrogenase, propanol-preferring: SOM08_03305.
  (2-Naphthyl)methanol => 2-Naphthaldehyde. (2-Naphthyl)methanol + NAD+ <=> 2-Naphthaldehyde + NADH + H+ (R06927, EC 1.1.1.1). Catalysed by S-(hydroxymethyl)glutathione dehydrogenase / alcohol dehydrogenase: SOM08_16265; alcohol dehydrogenase, propanol-preferring: SOM08_03305.
  Nitrobenzene => Catechol. Nitrobenzene + Oxygen + NADH + H+ <=> Catechol + Nitrite + NAD+ (R07706, EC 1.14.12.23). Catalysed by naphthalene 1,2-dioxygenase ferredoxin component: SOM08_19175.
  2-Bromomaleylacetate => 2-Maleylacetate. 2-Bromomaleylacetate + NADH + H+ <=> 2-Maleylacetate + NAD+ + Bromide (R07781, EC 1.3.1.32). Catalysed by maleylacetate reductase: SOM08_10395.
  2,4-Dinitrotoluene => 4-Methyl-5-nitrocatechol. 2,4-Dinitrotoluene + NADH + Oxygen + H+ <=> 4-Methyl-5-nitrocatechol + NAD+ + Nitrite (R09233, EC 1.14.12.24). Catalysed by naphthalene 1,2-dioxygenase ferredoxin component: SOM08_19175.

Modules complete in this genome
  Homoprotocatechuate degradation, homoprotocatechuate => 2-oxohept-3-enedioate (M00533)
  Terephthalate degradation, terephthalate => 3,4-dihydroxybenzoate (M00624)
